workspaceWorkingMsiModel25Aug (franciscozorrilla/Chalmers-iGEM2018): Beta oxidation of even-chain fatty acids (peroxisomal)
Organism: an organism or community that the file does not name
48 reactions and 12 genes.

reaction | equation | compartment | EC | gene rule | PMID
HMR 3053 | 12,15,18,21-tetracosatetraenoyl-CoA + 11 CoA + 11 H2O + 11 NAD+ + 7 O2 -> 12 acetyl-CoA + 11 H+ + 7 H2O2 + 11 NADH | system | - | - | -
HMR 3054 | (9Z,12Z,15Z,18Z,21Z)-tetracosapentaenoyl-CoA + 11 CoA + 11 H2O + 11 NAD+ + 6 O2 -> 12 acetyl-CoA + 11 H+ + 6 H2O2 + 11 NADH | system | - | - | -
HMR 3055 | (9Z,12Z,15Z,18Z)-tetracosatetraenoyl-CoA + 11 CoA + 11 H2O + 11 NAD+ + 11 O2 -> 12 acetyl-CoA + 3 H+ + 11 H2O2 + 11 NADH | system | - | - | -
Acyl Coenzyme A Oxidase | hexacosanoyl-CoA + O2 -> (2E)-hexacosenoyl-CoA + H2O2 | system | 1.3.3.6 | ACOX3 or ACOX1 | -
Enoyl Coenzyme A Hydratase | (2E)-hexacosenoyl-CoA + H2O -> 3-hydroxyhexacosanoyl-CoA | system | 4.2.1.17 | EHHADH | -
3-Hydroxyacyl Coenzyme A Dehydrogenase | 3-hydroxyhexacosanoyl-CoA + NAD+ -> 3-oxohexacosanoyl-CoA + H+ + NADH | system | 1.1.1.35, 1.1.1.211 | EHHADH or HSD17B4 | -
HMR_3060 | 3-oxohexacosanoyl-CoA + CoA -> acetyl-CoA + tetracosanoyl-CoA | system | 2.3.1.16 | ACAA1 or MYO5B | -
Acyl Coenzyme A Oxidase | O2 + tetracosanoyl-CoA -> (2E)-tetracosenoyl-CoA + H2O2 | system | 1.3.3.6 | ACOX3 or ACOX1 | -
Enoyl Coenzyme A Hydratase | (2E)-tetracosenoyl-CoA + H2O -> 3-hydroxytetracosanoyl-CoA | system | 4.2.1.17 | EHHADH | -
3-Hydroxyacyl Coenzyme A Dehydrogenase | 3-hydroxytetracosanoyl-CoA + NAD+ -> 3-oxotetracosanoyl-CoA + H+ + NADH | system | 1.1.1.35, 1.1.1.211 | EHHADH or HSD17B4 | -
Acetyl Coenzyme A C-Acyltransferase | 3-oxotetracosanoyl-CoA + CoA -> acetyl-CoA + docosanoyl-CoA | system | 2.3.1.16 | ACAA1 or MYO5B | -
Acyl Coenzyme A Oxidase | docosanoyl-CoA + O2 -> (2E)-docosenoyl-CoA + H2O2 | system | 1.3.3.6 | ACOX3 or ACOX1 | -
Enoyl Coenzyme A Hydratase | (2E)-docosenoyl-CoA + H2O -> 3-hydroxydocosanoyl-CoA | system | 4.2.1.17 | HADHA or ECHS1 or EHHADH | -
3-Hydroxyacyl Coenzyme A Dehydrogenase | 3-hydroxydocosanoyl-CoA + NAD+ -> 3-oxodocosanoyl-CoA + H+ + NADH | system | 1.1.1.211, 1.1.1.35 | EHHADH or HSD17B4 or HSD17B10 or HADHA or HADH | -
Acetyl Coenzyme A C-Acyltransferase | 3-oxodocosanoyl-CoA + CoA -> acetyl-CoA + eicosanoyl-CoA | system | 1.1.1.211, 2.3.1.16 | ACAA1 or MYO5B or HADHA or HADHB or ACAA2 | -
Acyl Coenzyme A Oxidase | eicosanoyl-CoA + O2 -> (2E)-eicosenoyl-CoA + H2O2 | system | 1.3.3.6 | ACOX3 or ACOX1 | -
Enoyl Coenzyme A Hydratase | (2E)-eicosenoyl-CoA + H2O -> 3-hydroxyeicosanoyl-CoA | system | 4.2.1.17 | HADHA or ECHS1 or EHHADH | -
3-Hydroxyacyl Coenzyme A Dehydrogenase | 3-hydroxyeicosanoyl-CoA + NAD+ -> 3-oxoeicosanoyl-CoA + H+ + NADH | system | 1.1.1.211, 1.1.1.35 | EHHADH or HSD17B4 or HSD17B10 or HADHA or HADH | -
Acetyl Coenzyme A C-Acyltransferase | 3-oxoeicosanoyl-CoA + CoA -> acetyl-CoA + stearoyl-CoA | system | 1.1.1.211, 2.3.1.16 | ACAA1 or MYO5B or HADHA or HADHB or ACAA2 | -
HMR_3074 | O2 + stearoyl-CoA -> (2E)-octadecenoyl-CoA + H2O2 | system | 1.3.3.6 | ACOX3 or ACOX1 | -
Enoyl Coenzyme A Hydratase | (2E)-octadecenoyl-CoA + H2O -> 3-hydroxyoctadecanoyl-CoA | system | 4.2.1.17 | HADHA or ECHS1 or EHHADH | -
3-Hydroxyacyl Coenzyme A Dehydrogenase | 3-hydroxyoctadecanoyl-CoA + NAD+ -> 3-oxooctadecanoyl-CoA + H+ + NADH | system | 1.1.1.211, 1.1.1.35 | EHHADH or HSD17B4 or HSD17B10 or HADHA or HADH | -
HMR_3077 | 3-oxooctadecanoyl-CoA + CoA -> acetyl-CoA + palmitoyl-CoA | system | 1.1.1.211, 2.3.1.16 | ACAA1 or MYO5B or HADHA or HADHB or ACAA2 | -
HMR_3078 | O2 + palmitoyl-CoA -> (2E)-hexadecenoyl-CoA + H2O2 | system | 1.3.3.6 | ACOX3 or ACOX1 | -
HMR_3079 | (2E)-hexadecenoyl-CoA + H2O -> (S)-3-hydroxyhexadecanoyl-CoA | system | 4.2.1.17 | HADHA or ECHS1 or EHHADH | -
HMR_3080 | (S)-3-hydroxyhexadecanoyl-CoA + NAD+ -> 3-oxopalmitoyl-CoA + H+ + NADH | system | 1.1.1.211, 1.1.1.35 | EHHADH or HSD17B4 or HSD17B10 or HADHA or HADH | -
HMR_3081 | 3-oxopalmitoyl-CoA + CoA -> acetyl-CoA + myristoyl-CoA | system | 1.1.1.211, 2.3.1.16 | ACAA1 or MYO5B or HADHA or HADHB or ACAA2 | -
HMR_3082 | myristoyl-CoA + O2 -> (2E)-tetradecenoyl-CoA + H2O2 | system | 1.3.3.6 | ACOX3 or ACOX1 | -
HMR_3083 | (2E)-tetradecenoyl-CoA + H2O -> (S)-3-hydroxytetradecanoyl-CoA | system | 4.2.1.17 | HADHA or ECHS1 or EHHADH | -
HMR_3084 | (S)-3-hydroxytetradecanoyl-CoA + NAD+ -> 3-oxotetradecanoyl-CoA + H+ + NADH | system | 1.1.1.211, 1.1.1.35 | EHHADH or HSD17B4 or HSD17B10 or HADHA or HADH | -
HMR_3085 | 3-oxotetradecanoyl-CoA + CoA -> acetyl-CoA + lauroyl-CoA | system | 1.1.1.211, 2.3.1.16 | ACAA1 or MYO5B or HADHA or HADHB or ACAA2 | -
HMR_3086 | lauroyl-CoA + O2 -> (2E)-dodecenoyl-CoA + H2O2 | system | 1.3.3.6 | ACOX3 or ACOX1 | -
HMR_3087 | (2E)-dodecenoyl-CoA + H2O -> (S)-3-hydroxydodecanoyl-CoA | system | 4.2.1.17 | HADHA or ECHS1 or EHHADH | -
HMR_3088 | (S)-3-hydroxydodecanoyl-CoA + NAD+ -> 3-oxododecanoyl-CoA + H+ + NADH | system | 1.1.1.211, 1.1.1.35 | EHHADH or HSD17B4 or HSD17B10 or HADHA or HADH | -
HMR_3089 | 3-oxododecanoyl-CoA + CoA -> acetyl-CoA + decanoyl-CoA | system | 1.1.1.211, 2.3.1.16 | ACAA1 or MYO5B or HADHA or HADHB or ACAA2 | -
HMR_3090 | decanoyl-CoA + O2 -> (2E)-decenoyl-CoA + H2O2 | system | 1.3.3.6 | ACOX3 or ACOX1 | -
HMR_3091 | (2E)-decenoyl-CoA + H2O -> (S)-hydroxydecanoyl-CoA | system | 4.2.1.17 | HADHA or ECHS1 or EHHADH | -
HMR_3092 | (S)-hydroxydecanoyl-CoA + NAD+ -> 3-oxodecanoyl-CoA + H+ + NADH | system | 1.1.1.211, 1.1.1.35 | EHHADH or HSD17B4 or HSD17B10 or HADHA or HADH | -
HMR_3093 | 3-oxodecanoyl-CoA + CoA -> acetyl-CoA + octanoyl-CoA | system | 1.1.1.211, 2.3.1.16 | ACAA1 or MYO5B or HADHA or HADHB or ACAA2 | -
Acyl Coenzyme A Oxidase | O2 + octanoyl-CoA -> (2E)-octenoyl-CoA + H2O2 | system | 1.3.3.6 | ACOX3 or ACOX1 | -
Enoyl Coenzyme A Hydratase | (2E)-octenoyl-CoA + H2O -> (S)-hydroxyoctanoyl-CoA | system | 4.2.1.17 | HADHA or ECHS1 or EHHADH | -
3-Hydroxyacyl Coenzyme A Dehydrogenase | (S)-hydroxyoctanoyl-CoA + NAD+ -> 3-oxooctanoyl-CoA + H+ + NADH | system | 1.1.1.211, 1.1.1.35 | EHHADH or HSD17B4 or HSD17B10 or HADHA or HADH | -
Acetyl Coenzyme A C-Acyltransferase | 3-oxooctanoyl-CoA + CoA -> acetyl-CoA + hexanoyl-CoA | system | 1.1.1.211, 2.3.1.16 | ACAA1 or MYO5B or HADHA or HADHB or ACAA2 | -
Acyl Coenzyme A Oxidase | hexanoyl-CoA + O2 -> (2E)-hexenoyl-CoA + H2O2 | system | 1.3.3.6 | ACOX3 or ACOX1 | -
Enoyl Coenzyme A Hydratase | (2E)-hexenoyl-CoA + H2O -> (S)-hydroxyhexanoyl-CoA | system | 4.2.1.17 | HADHA or ECHS1 or EHHADH | -
3-Hydroxyacyl Coenzyme A Dehydrogenase | (S)-hydroxyhexanoyl-CoA + NAD+ -> 3-oxohexanoyl-CoA + H+ + NADH | system | 1.1.1.211, 1.1.1.35 | EHHADH or HSD17B4 or HSD17B10 or HADHA or HADH | -
Acetyl Coenzyme A C-Acyltransferase | 3-oxohexanoyl-CoA + CoA -> acetyl-CoA + butyryl-CoA | system | 1.1.1.211, 2.3.1.16 | ACAA1 or MYO5B or HADHA or HADHB or ACAA2 | -
Acyl Coenzyme A Oxidase | butyryl-CoA + O2 -> crotonyl-CoA + H2O2 | system | 1.3.3.6 | ACOX3 or ACOX1 | -